Skeletal Muscle ['T1(81414)'] (ACabbia/tissueModels-distance): Reactions with no subsystem (part 2 of 2)
Organism: an organism or community that the file does not name
244 reactions and 181 genes.

- 3-oxo-8(S)-hydroxy-hexadeca-6E,10Z-dienoate + coenzyme A(4-) <=> 6(S)-hydroxy-tetradeca-4E,8Z-dienoate + acetyl-CoA(4-) in the mitochondrion. RE3394, encoded by HGNC:4801 or HGNC:4803 or HGNC:83.
- 3-oxo-10(S)-hydroxy-octadeca-6E,8E,12Z-trienoate + coenzyme A(4-) <=> 8(S)-hydroxy-hexadeca-4E,6E-10Z-trienoate + acetyl-CoA(4-) in the mitochondrion. RE3396, encoded by HGNC:4801 or HGNC:4803 or HGNC:83.
- 3-oxo-6(S)-hydroxy-tetradec-8Z-enoate + coenzyme A(4-) <=> 4(S)-hydroxy-dodec-6Z-enoate + acetyl-CoA(4-) in the mitochondrion. RE3400, encoded by HGNC:4801 or HGNC:4803 or HGNC:83.
- 3(S)-3-hydroxydodecen-(5Z)-oyl-CoA + NAD(1-) <=> 3-oxolaur-cis-5-enoyl-CoA + H+ + NADH(2-) in the mitochondrion. RE2910, encoded by HGNC:4799 or HGNC:4800 or (HGNC:4801 and HGNC:4803).
- 24(R),25(R)-varanoyl-CoA + NAD(1-) <=> 3alpha,7alpha,12alpha-trihydroxy-24-oxo-5beta-cholestan-26-oyl-CoA(4-) + H+ + NADH(2-) in the mitochondrion. RE3250, encoded by HGNC:3247 or HGNC:4799 or HGNC:4800 or HGNC:5213.
- 3(S),8(R)-dihydroxy-6E,10Z-hexadecadienoate + NAD(1-) <=> 3-oxo-8(R)-hydroxy-hexadeca-6E,10Z-dienoate + H+ + NADH(2-) in the mitochondrion. RE3387, encoded by HGNC:3247 or HGNC:4799 or HGNC:4800 or HGNC:5213.
- 3(S),6(R)-dihydroxy-tetradec-8Z-enoate + NAD(1-) <=> 3-oxo-6(R)-hydroxy-tetradec-8-cis-enoate + H+ + NADH(2-) in the mitochondrion. RE3393, encoded by HGNC:3247 or HGNC:4799 or HGNC:4800 or HGNC:5213.
- 3(S),8(S)-dihydroxy-6E,10Z-hexadecadienoate + NAD(1-) <=> 3-oxo-8(S)-hydroxy-hexadeca-6E,10Z-dienoate + H+ + NADH(2-) in the mitochondrion. RE3399, encoded by HGNC:3247 or HGNC:4799 or HGNC:4800 or HGNC:5213.
- 3(S),6(S)-dihydroxy-tetradec-8Z-enoate + NAD(1-) <=> 3-oxo-6(S)-hydroxy-tetradec-8Z-enoate + H+ + NADH(2-) in the mitochondrion. RE3402, encoded by HGNC:3247 or HGNC:4799 or HGNC:4800 or HGNC:5213.
- palmitoleoyl-CoA(4-) + FAD <=> trans,cis-hexadeca-2,9-dienoyl-CoA + FADH2(2-) in the mitochondrion. RE2913, encoded by HGNC:89 or HGNC:88 or HGNC:92 or HGNC:21497.
- trans,cis-hexadeca-2,9-dienoyl-CoA + H2O <=> (S)-3-hydroxypalmitoleoyl-CoA in the mitochondrion. RE2919, encoded by HGNC:3151 or HGNC:3247 or HGNC:4801 or HGNC:4803.
- 4(R),8-dimethyl-nonanoyl-CoA + FAD <=> 4(R),8-dimethyl-trans-2-nonenoyl-CoA + FADH2(2-) in the mitochondrion. RE3184, encoded by HGNC:88 or HGNC:89 or HGNC:91.
- 3-oxotetradecanoyl-CoA + coenzyme A(4-) => acetyl-CoA(4-) + lauroyl-CoA(4-) in the mitochondrion. Lauroyl-CoA:acetyl-CoA C-acyltransferase Fatty acid elongation in mitochondria / Fatty acid metabolism EC:2.3.1.16, encoded by (HGNC:4803 and HGNC:82) or (HGNC:4803 and HGNC:83).
- 3-oxopalmitoyl-CoA(4-) + coenzyme A(4-) => acetyl-CoA(4-) + myristoyl-CoA(4-) in the mitochondrion. myristoyl-CoA:acetylCoA C-myristoyltransferase Fatty acid elongation in mitochondria / Fatty acid metabolism EC:2.3.1.16, encoded by (HGNC:4803 and HGNC:82) or (HGNC:4803 and HGNC:83).
- O-hexanoylcarnitine + coenzyme A(4-) => (R)-carnitine + hexanoyl-CoA(4-) in the mitochondrion. carnitine O-hexanoyl transferase, encoded by HGNC:2330.
- O-decanoylcarnitine + coenzyme A(4-) => (R)-carnitine + decanoyl-CoA(4-) in the mitochondrion. carnitine O-hexanoyl transferase, encoded by HGNC:2330.
- coenzyme A(4-) + O-lauroyl-L-carnitine => (R)-carnitine + lauroyl-CoA(4-) in the mitochondrion. carnitine transferase, encoded by HGNC:2330.
- coenzyme A(4-) + (8Z,11Z,14Z,17Z)-icosatetraenoyl-CoA(4-) + FAD + H2O + NAD(1-) => acetyl-CoA(4-) + FADH2(2-) + H+ + NADH(2-) + (6Z,9Z,12Z,15Z)-octadecatetraenoyl-CoA(4-) in the mitochondrion. FAOXC204184m2, encoded by (HGNC:21497 and HGNC:4801 and HGNC:4803) or (HGNC:30211 and HGNC:4801 and HGNC:4803) or (HGNC:4801 and HGNC:4803 and HGNC:88) or (HGNC:4801 and HGNC:4803 and HGNC:92).
- H2O + NADP(3-) + phenylacetaldehyde => 2 H+ + NADPH(4-) + phenylacetate in the mitochondrion. Aldehyde:NADP+ oxidoreductase Phenylalanine metabolism EC:1.2.1.5 (EC 1.2.1.19), encoded by HGNC:405 or HGNC:409 or HGNC:410 or HGNC:411.
- trans-hex-2-enoyl-CoA + NADPH(4-) => 3 H+ + hexanoyl-CoA(4-) + NADP(3-) in the mitochondrion. trans-Hex-2-enoyl-CoA reductase Fatty acid elongation in mitochondria EC:1.3.1.38, encoded by HGNC:18281 or HGNC:19691.
- trans-4-hydroxy-L-proline + NADP(3-) => (3R,5S)-1-pyrroline-3-hydroxy-5-carboxylic acid + 2 H+ + NADPH(4-) in the mitochondrion. trans-4-Hydroxy-L-proline:NADP+ 5-oxidoreductase Arginine and proline metabolism EC:1.5.1.2, encoded by HGNC:30262 or HGNC:9721.
- 5-hydroxytryptophol + NADP(3-) <=> (5-hydroxyindol-3-yl)acetaldehyde + H+ + NADPH(4-) in the mitochondrion. RE1711, encoded by HGNC:16354.
- 8(R)-hydroxy-hexadeca-2E,4E,6E,10Z-tetraenoate + H+ + NADPH(4-) <=> 8(R)-hydroxy-hexadeca-2E,6E,10Z-trienoate + NADP(3-) in the mitochondrion. RE3391, encoded by HGNC:2753.
- 8(R)-hydroxy-hexadeca-2E,6E,10Z-trienoate + H2O <=> 3(S),8(R)-dihydroxy-6E,10Z-hexadecadienoate in the mitochondrion. RE3386, encoded by HGNC:3151 or HGNC:3247 or HGNC:4801 or HGNC:4803.
- 6(R)-hydroxy-tetradeca-2E,4E,8Z-trienoate + H+ + NADPH(4-) <=> 6(R)-hydroxy-tetradeca-2E,8Z-dienoate + NADP(3-) in the mitochondrion. RE3392, encoded by HGNC:2753.
- 6(R)-hydroxy-tetradeca-2E,8Z-dienoate + H2O <=> 3(S),6(R)-dihydroxy-tetradec-8Z-enoate in the mitochondrion. RE3390, encoded by HGNC:3151 or HGNC:3247 or HGNC:4801 or HGNC:4803.
- 8(S)-hydroxy-hexadeca-2E,4E,6E,10Z-tetraenoate + H+ + NADPH(4-) <=> 8(S)-hydroxy-hexadeca-2E,6E,10Z-trienoate + NADP(3-) in the mitochondrion. RE3403, encoded by HGNC:2753.
- 8(S)-hydroxy-hexadeca-2E,6E,10Z-trienoate + H2O <=> 3(S),8(S)-dihydroxy-6E,10Z-hexadecadienoate in the mitochondrion. RE3398, encoded by HGNC:3151 or HGNC:3247 or HGNC:4801 or HGNC:4803.
- 6(S)-hydroxy-tetradeca-2E,4E,8Z-trienoate + H+ + NADPH(4-) <=> 6(S)-hydroxy-tetradeca-2E,8Z-dienoate + NADP(3-) in the mitochondrion. RE3404, encoded by HGNC:2753.
- 6(S)-hydroxy-tetradeca-2E,8Z-dienoate + H2O <=> 3(S),6(S)-dihydroxy-tetradec-8Z-enoate in the mitochondrion. RE3401, encoded by HGNC:3151 or HGNC:3247 or HGNC:4801 or HGNC:4803.
- H2O + NAD(1-) + phenylacetaldehyde => 2 H+ + NADH(2-) + phenylacetate in the mitochondrion. Phenylacetaldehyde:NAD+ oxidoreductase Phenylalanine metabolism / Styrene degradation EC:1.2.1.5 EC:1.2.1.39, encoded by HGNC:405 or HGNC:409 or HGNC:410 or HGNC:411.
- (S)-3-hydroxytetradecanoyl-CoA(4-) + NAD(1-) => 3-oxotetradecanoyl-CoA + H+ + NADH(2-) in the mitochondrion. (S)-3-Hydroxytetradecanoyl-CoA:NAD+ oxidoreductase Fatty acid elongation in mitochondria / Fatty acid metabolism EC:1.1.1.35 EC:1.1.1.211, encoded by HGNC:4799 or (HGNC:4801 and HGNC:4803).
- ATP(4-) + formate + (6S)-5,6,7,8-tetrahydrofolate(2-) => 10-formyltetrahydrofolate(2-) + ADP(3-) + phosphate in the mitochondrion. formate-tetrahydrofolate ligase, mitochondrial, encoded by HGNC:21055 or HGNC:7432.
- gamma-aminobutyric acid + ATP(4-) + L-histidine => Homocarnosine + AMP(2-) + H+ + diphosphate(3-) in the cytoplasm. L-Histidine:4-aminobutanoate ligase (AMP-forming) Urea cycle and metabolism of amino groups EC:6.3.2.11, encoded by HGNC:29268.
- dGTP + H2O + thioredoxin disulfide <=> GTP(4-) + thioredoxin in the cytoplasm. 2-Deoxyadenosine 5-diphosphate:oxidized-thioredoxin 2-oxidoreductase Purine metabolism EC:1.17.4.1, encoded by HGNC:10451 and HGNC:10452 and HGNC:17296.
- dUTP + H2O + thioredoxin disulfide <=> thioredoxin + UTP(4-) in the cytoplasm. 2-Deoxyadenosine 5-diphosphate:oxidized-thioredoxin 2-oxidoreductase Purine metabolism EC:1.17.4.1, encoded by HGNC:10451 and HGNC:10452 and HGNC:17296.
- cytidine + dUTP <=> CMP(2-) + dUDP(3-) + H+ in the cytoplasm. dUTP:cytidine 5-phosphotransferase Pyrimidine metabolism EC:2.7.1.48, no gene assigned.
- dUTP + uridine <=> dUDP(3-) + H+ + UMP(2-) in the cytoplasm. dUTP:uridine 5-phosphotransferase Pyrimidine metabolism EC:2.7.1.48, encoded by HGNC:12562 or HGNC:14859 or HGNC:15938.
- O-phosphonatoethanaminium(1-) + hexadecanal => sphinganine 1-phosphate(1-) in the cytoplasm. Sphinganine-1-phosphate pamlmitaldehyde-lyase Sphingolipid metabolism EC:4.1.2.27, encoded by HGNC:10817.
- cysteaminium + dioxygen <=> H+ + hypotaurine in the cytoplasm. Cysteamine:oxygen oxidoreductase Taurine and hypotaurine metabolism EC:1.13.11.19, encoded by HGNC:23506.
- ATP(4-) + H+ + pantetheine 4'-phosphate(2-) => 3'-dephospho-CoA(2-) + diphosphate(3-) in the mitochondrion. ATP:pantetheine-4-phosphate adenylyltransferase Pantothenate and CoA biosynthesis EC:2.7.7.3, encoded by HGNC:29932.
- ATP(4-) + 3'-dephospho-CoA(2-) => ADP(3-) + coenzyme A(4-) + H+ in the mitochondrion. ATP:dephospho-CoA 3-phosphotransferase Pantothenate and CoA biosynthesis EC:2.7.1.24, encoded by HGNC:29932.
- 3-O-beta-D-galactosyl-sn-glycerol + H2O <=> D-galactose + glycerol in the extracellular space. Galactosylglycerol galactohydrolase Galactose metabolism EC:3.2.1.22 EC:3.2.1.23, encoded by HGNC:4296.
- 2-methyl-3-oxopropanoate + H2O + dioxygen => methylmalonic acid + hydrogen peroxide + H+ in the cytoplasm. (S)-Methylmalonate semialdehyde:oxygen oxidoreductase Valine, leucine and isoleucine degradation EC:1.2.3.1, encoded by HGNC:553.
- (S)-3-hydroxylauroyl-CoA(4-) <=> trans-dodec-2-enoyl-CoA(4-) + H2O in the mitochondrion. (S)-3-Hydroxydodecanoyl-CoA hydro-lyase Fatty acid elongation in mitochondria / Fatty acid metabolism EC:4.2.1.17, encoded by (HGNC:4801 and HGNC:4803) or HGNC:3151.
- H2O + (E)-hexadec-2-enoyl-CoA(4-) => (S)-3-hydroxypalmitoyl-CoA(4-) in the mitochondrion. (S)-3-Hydroxyhexadecanoyl-CoA hydro-lyase Fatty acid elongation in mitochondria / Fatty acid metabolism EC:4.2.1.17, encoded by HGNC:3151 and HGNC:3247 and HGNC:4801.
- H2O + (E)-hexadec-2-enoyl-CoA(4-) => (S)-3-hydroxypalmitoyl-CoA(4-) in the peroxisome. (S)-3-Hydroxyhexadecanoyl-CoA hydro-lyase Fatty acid elongation in mitochondria / Fatty acid metabolism EC:4.2.1.17, encoded by HGNC:3151 and HGNC:3247 and HGNC:4801.
- (S)-3-hydroxytetradecanoyl-CoA(4-) + NAD(1-) => 3-oxotetradecanoyl-CoA + H+ + NADH(2-) in the peroxisome. (S)-3-Hydroxytetradecanoyl-CoA:NAD+ oxidoreductase Fatty acid elongation in mitochondria / Fatty acid metabolism EC:1.1.1.35 EC:1.1.1.211, encoded by HGNC:3247 or HGNC:5213.
- (S)-3-hydroxypalmitoleoyl-CoA + NAD(1-) <=> 3-oxopalmitoleoyl-CoA + H+ + NADH(2-) in the peroxisome. RE2908, encoded by HGNC:3247 or HGNC:5213.
- 3-oxopalmitoleoyl-CoA + coenzyme A(4-) <=> cis-myrist-7-enoyl-CoA + acetyl-CoA(4-) in the peroxisome. RE2916, encoded by HGNC:82.
- cis-myrist-7-enoyl-CoA + FAD <=> trans,cis-myristo-2,7-dienoyl-CoA + FADH2(2-) in the peroxisome. RE2914, encoded by HGNC:119 or HGNC:121.
- palmitoleoyl-CoA(4-) + FAD <=> trans,cis-hexadeca-2,9-dienoyl-CoA + FADH2(2-) in the peroxisome. RE2913, encoded by HGNC:119 or HGNC:121.
- trans,cis-dodeca-2,5-dienoyl-CoA + FADH2(2-) <=> cis-laur-5-enoyl-CoA + FAD in the peroxisome. RE2915, encoded by HGNC:119 or HGNC:121.
- 3-oxomyrist-7-enoyl-CoA + coenzyme A(4-) <=> cis-laur-5-enoyl-CoA + acetyl-CoA(4-) in the peroxisome. RE2917, encoded by HGNC:82.
- 3-oxo-(4R,8R,12R)-trimethyl-tridecanoyl-CoA + coenzyme A(4-) <=> (2R,6R,10R)-trimethyl-hendecanoyl-CoA + acetyl-CoA(4-) in the peroxisome. RE3097, encoded by HGNC:82.
- 3-oxo-all-cis-6,9,12,15,18,21-tetracosahexaenoyl-CoA + coenzyme A(4-) <=> acetyl-CoA(4-) + docosahexaenoyl-CoA(4-) in the peroxisome. RE3139, encoded by HGNC:82.
- cis-(3S)-hydroxytetradec-7-enoyl-CoA + NAD(1-) <=> 3-oxomyrist-7-enoyl-CoA + H+ + NADH(2-) in the peroxisome. RE2909, encoded by HGNC:3247 or HGNC:5213.
- 3(S)-3-hydroxydodecen-(5Z)-oyl-CoA + NAD(1-) <=> 3-oxolaur-cis-5-enoyl-CoA + H+ + NADH(2-) in the peroxisome. RE2910, encoded by HGNC:3247 or HGNC:5213.
- 3(R)-hydroxy-(4R,8R,12R)-trimethyl-tridecanoyl-CoA + NAD(1-) <=> 3-oxo-(4R,8R,12R)-trimethyl-tridecanoyl-CoA + H+ + NADH(2-) in the peroxisome. RE3088, encoded by HGNC:3247 or HGNC:5213.
- 3(R)-hydroxy-(2S,6R,10)-trimethyl-hendecanoyl-CoA + NAD(1-) <=> 3-oxo-(2S,6R,10R)-trimethyl-hendecanoyl-CoA + H+ + NADH(2-) in the peroxisome. RE3093, encoded by HGNC:3247 or HGNC:5213.
- 3-oxo-(2S,6R,10R)-trimethyl-hendecanoyl-CoA + coenzyme A(4-) <=> 4(R),8-dimethyl-nonanoyl-CoA + propionyl-CoA(4-) in the peroxisome. RE3090, encoded by HGNC:82.
- (3S)-hydroxy-tetracosa-6,9,12,15,18,21-all-cis-hexaenoyl-CoA + NAD(1-) <=> 3-oxo-all-cis-6,9,12,15,18,21-tetracosahexaenoyl-CoA + H+ + NADH(2-) in the peroxisome. RE3141, encoded by HGNC:3247 or HGNC:5213.
- 24(R),25(R)-varanoyl-CoA + NAD(1-) <=> 3alpha,7alpha,12alpha-trihydroxy-24-oxo-5beta-cholestan-26-oyl-CoA(4-) + H+ + NADH(2-) in the peroxisome. RE3250, encoded by HGNC:3247 or HGNC:5213.
- (S)-3-hydroxydecanoyl-CoA(4-) <=> trans-dec-2-enoyl-CoA(4-) + H2O in the mitochondrion. (S)-Hydroxydecanoyl-CoA hydro-lyase Fatty acid elongation in mitochondria / Fatty acid metabolism EC:4.2.1.17, encoded by HGNC:3151 and HGNC:3247 and HGNC:4801.
- uroporphyrinogen I(8-) + 4 H+ <=> coproporphyrinogen I(4-) + 4 CO2 in the extracellular space. Uroporphyrinogen I carboxy-lyase Porphyrin and chlorophyll metabolism EC:4.1.1.37, encoded by HGNC:12591.
- 3-hydroxy-2-methylpropanoyl-CoA(4-) + H2O => 3-hydroxy-2-isobutyrate + coenzyme A(4-) + H+ in the mitochondrion. 3-Hydroxy-2-methylpropanoyl-CoA hydrolase EC:3.1.2.4, encoded by HGNC:4908.
- hydroxidodioxidosulfidosulfate(1-) + H2O => hydrosulfide + 2 H+ + sulfate in the cytoplasm. Spontaneous reaction, no gene assigned.
- citrate(3-) => acetate + oxaloacetate(2-) in the mitochondrion. Citrate oxaloacetate-lyase ((pro-3S)-CH2COO- -->acetate) Citrate cycle (TCA cycle) EC:4.1.3.6, no gene assigned.
- carboxyacetyl-[acyl-carrier protein] + palmitoyl-[acyl-carrier protein] <=> acyl-carrier protein + 3-Oxostearoyl-ACP + CO2 in the cytoplasm. 3-oxoacyl-ACP synthase, mitochondrial  Polyunsaturated fatty acid biosynthesis EC:2.3.1.85, encoded by HGNC:26063.
- phosphorylase-limit dextrin (glycogenin-1,6{4[1,4-Glc], 4[1,4-Glc]}) => Glycogenin-G7G1 in the cytoplasm. amylo-1,6-glucosidase, 4-alpha-glucanotransferase  EC:2.4.1.25, encoded by HGNC:321.
- Glycogenin-G7G1 + H2O => D-glucopyranose + glycogen, structure 3 (glycogenin-7[1,4-Glc]) in the cytoplasm. amylo-1,6-glucosidase, 4-alpha-glucanotransferase  EC:3.2.1.33, encoded by HGNC:321.
- H+ + hydrogencarbonate <=> CO2 + H2O in the extracellular space. Carbonic acid hydro-lyase Nitrogen metabolism EC:4.2.1.1, encoded by HGNC:1368 or HGNC:1371 or HGNC:1372 or HGNC:1373 or HGNC:1375 or HGNC:1380 or HGNC:1381 or HGNC:1382 or HGNC:1383 or HGNC:14914.
- lauroyl-CoA(4-) + dioxygen => trans-dodec-2-enoyl-CoA(4-) + hydrogen peroxide in the peroxisome. EC:1.3.3.6, encoded by HGNC:119 or HGNC:121.
- trans-dodec-2-enoyl-CoA(4-) + H2O => (S)-3-hydroxylauroyl-CoA(4-) in the peroxisome. (S)-3-Hydroxydodecanoyl-CoA hydro-lyase Fatty acid elongation in mitochondria / Fatty acid metabolism EC:4.2.1.17, encoded by HGNC:3151 and HGNC:3247 and HGNC:4801.
- (S)-3-hydroxylauroyl-CoA(4-) + NAD(1-) => 3-oxolauroyl-CoA + H+ + NADH(2-) in the peroxisome. (S)-3-Hydroxydodecanoyl-CoA:NAD+ oxidoreductase Fatty acid elongation in mitochondria / Fatty acid metabolism EC:1.1.1.211 EC:1.1.1.35, encoded by HGNC:3247 or HGNC:5213.
- decanoyl-CoA(4-) + dioxygen => trans-dec-2-enoyl-CoA(4-) + hydrogen peroxide in the peroxisome. EC:1.3.3.6, encoded by HGNC:119 or HGNC:121.
- trans-dec-2-enoyl-CoA(4-) + H2O => (S)-3-hydroxydecanoyl-CoA(4-) in the peroxisome. (S)-Hydroxydecanoyl-CoA hydro-lyase Fatty acid elongation in mitochondria / Fatty acid metabolism EC:4.2.1.17, encoded by HGNC:3151 and HGNC:3247 and HGNC:4801.
- (S)-3-hydroxydecanoyl-CoA(4-) + NAD(1-) => 3-oxodecanoyl-CoA + H+ + NADH(2-) in the peroxisome. (S)-Hydroxydecanoyl-CoA:NAD+ oxidoreductase Fatty acid elongation in mitochondria / Fatty acid metabolism EC:1.1.1.211 EC:1.1.1.35, encoded by HGNC:3247 and HGNC:4799 and HGNC:4801.
- butyryl-CoA(4-) + coenzyme Q10 => crotonoyl-CoA(4-) + ubiquinol-10 in the mitochondrion. EC:1.3.3.6, encoded by HGNC:119 or HGNC:121.
- ATP(4-) + coenzyme A(4-) + linoleate <=> AMP(2-) + linoleoyl-CoA + diphosphate(3-) in the peroxisome. RE1514, encoded by HGNC:10996 or HGNC:16496 or HGNC:16526 or HGNC:3569 or HGNC:3570 or HGNC:3571.
- ATP(4-) + coenzyme A(4-) + palmitoleate <=> palmitoleoyl-CoA(4-) + AMP(2-) + diphosphate(3-) in the peroxisome. RE2912, encoded by HGNC:10996 or HGNC:16496 or HGNC:16526 or HGNC:3569 or HGNC:3570 or HGNC:3571.
- hydrogen cyanide + thiosulfate(2-) <=> H+ + hydrogensulfite + thiocyanate in the mitochondrion. RE1691, encoded by HGNC:12388.
- 2',3'-cyclic UMP(1-) + H2O <=> 3'-UMP(2-) + H+ in the extracellular space. RE1860 (EC 3.1.4.16), encoded by HGNC:2158.
- neuromedin B + H2O <=> neuromedin B (1-3) + neuromedin B (4-10) in the lysosome. RE2272, encoded by HGNC:2073.
- hypochlorous acid + H+ + nitrite <=> nitryl chloride + H2O in the cytoplasm. RE2514, encoded by HGNC:12015 or HGNC:16753.
- hypochlorous acid + H+ + nitrite <=> nitryl chloride + H2O in the lysosome. RE2514, encoded by HGNC:16753 or HGNC:7218.
- gama-CEHC-glucuronide + H2O <=> gama-carboxyethyl-hydroxychroman + D-glucuronate + H+ in the lysosome. RE2541, encoded by HGNC:4696.
- alpha-CEHC-glucuronide + H2O <=> 3-carboxy-alpha-chromanol + D-glucuronate + H+ in the lysosome. RE3381, encoded by HGNC:4696.
- trans,cis-dodeca-2,5-dienoyl-CoA + H2O <=> 3(S)-3-hydroxydodecen-(5Z)-oyl-CoA in the mitochondrion. RE2921, encoded by HGNC:3151 or HGNC:3247 or HGNC:4801 or HGNC:4803.
- 2-trans-cis,cis,cis,cis-4,8,11,14-eicosapentaenoyl-CoA <=> trans-3-cis-5,8,11,14-eicosapentaenoyl-CoA in the mitochondrion. RE2995, encoded by HGNC:14601 or HGNC:2703 or HGNC:3149 or HGNC:3247.
- 2-trans-cis,cis,cis,cis-4,8,11,14-eicosapentaenoyl-CoA <=> trans-3-cis-5,8,11,14-eicosapentaenoyl-CoA in the peroxisome. RE2995, encoded by HGNC:14601 or HGNC:3149 or HGNC:3247.
- 2-hydroxyphytanoyl-CoA <=> formyl-CoA(4-) + 4 H+ + Pristanal c in the peroxisome. RE3072, encoded by HGNC:17856.
- 5alpha-cholest-8-en-3beta-ol <=> 5alpha-cholest-7-en-3beta-ol in the cytoplasm. RE3136, encoded by HGNC:3133.
- dioxygen + (6Z,9Z,12Z,15Z,18Z,21Z)-tetracosahexaenoyl-CoA(4-) => trans-2-all-cis-6,9,12,15,18,21-tetracosaheptaenoyl-CoA + hydrogen peroxide in the peroxisome. RE3145, encoded by HGNC:119 or HGNC:120 or HGNC:121.
- trans-2-all-cis-6,9,12,15,18,21-tetracosaheptaenoyl-CoA + H2O <=> (3S)-hydroxy-tetracosa-6,9,12,15,18,21-all-cis-hexaenoyl-CoA in the peroxisome. RE3140, encoded by HGNC:3247.
- 3alpha,7alpha,12alpha-trihydroxy-5beta-cholest-24-en-26-oyl-CoA + H2O <=> 24(R),25(R)-varanoyl-CoA in the mitochondrion. RE3248, encoded by HGNC:3151 or HGNC:3247 or HGNC:4801 or HGNC:4803.
- 3alpha,7alpha,12alpha-trihydroxy-5beta-cholest-24-en-26-oyl-CoA + H2O <=> 24(R),25(R)-varanoyl-CoA in the peroxisome. RE3248, encoded by HGNC:3247.
- H2O + 1-phosphatidyl-1D-myo-inositol 3,5-bisphosphate(5-) <=> 1-phosphatidyl-1D-myo-inositol 5-phosphate(3-) + phosphate in the cytoplasm. RE3269, encoded by HGNC:7450 or HGNC:7451.
- H2O + 1-phosphatidyl-1D-myo-inositol 4-phosphate(3-) <=> 1-phosphatidyl-1D-myo-inositol(1-) + phosphate in the nucleus. RE3272, no gene assigned.
- CoA-18-COOH-15E-dinor-LTE4 <=> 16E-18-oxo-18-CoA-dinor-LTE4 in the peroxisome. RE3582, encoded by HGNC:14601 or HGNC:3247.
- prostaglandin H1 <=> prostaglandin E1(1-) in the nucleus. RE3587, encoded by HGNC:16049.
- trans-dec-3-enoyl-CoA(4-) => trans-dec-2-enoyl-CoA(4-) in the mitochondrion. isomerization(C10:1)m, encoded by HGNC:2703.
- ATP(4-) + coenzyme A(4-) + phytanate => AMP(2-) + phytanoyl-CoA(4-) + diphosphate(3-) in the peroxisome. fatty acid activation(C16br)x, encoded by HGNC:10996.
- FMN(3-) + H2O => phosphate + riboflavin in the extracellular space. FMNALKPle, encoded by HGNC:122 or HGNC:437.
- D-glucopyranose 6-phosphate(2-) + NAD(1-) <=> 6-O-phosphonato-D-glucono-1,5-lactone(2-) + H+ + NADH(2-) in the endoplasmic reticulum. glucose-6-phosphate dehydrogenase, endoplasmic reticulum, encoded by HGNC:4795.
- D-glucopyranose 6-phosphate(2-) + NADP(3-) <=> 6-O-phosphonato-D-glucono-1,5-lactone(2-) + H+ + NADPH(4-) in the endoplasmic reticulum. glucose 6-phosphate dehydrogenase, endoplasmic reticulum, encoded by HGNC:4057 or HGNC:4795.
- 2 H+ + lanosterol + 3 NADPH(4-) + 3 dioxygen <=> 4,4-dimethyl-5alpha-cholesta-8,14,24-trien-3beta-ol + formate + 4 H2O + 3 NADP(3-) in the endoplasmic reticulum. Lanosterol,NADPH:oxygen oxidoreductase (14-methyl cleaving) Biosynthesis of steroids EC:1.14.13.70, encoded by HGNC:2649.
- 3-dehydro-4-methylzymosterol + H+ + NADPH(4-) <=> 4alpha-methylzymosterol + NADP(3-) in the endoplasmic reticulum. hydroxysteroid (17-beta) dehydrogenase 7  Biosynthesis of steroids EC:1.1.1.270, encoded by HGNC:5215.
- 2 H+ + NADH(2-) + 3alpha,7alpha,12alpha-trihydroxy-5beta-cholestan-26-oic acid <=> H2O + NAD(1-) + 3alpha,7alpha,12alpha-trihydroxy-5beta-cholestan-26-al in the endoplasmic reticulum. RE3346, encoded by HGNC:403 or HGNC:405.
- H2O + (6R)-5,10-methenyltetrahydrofolate => (6S)-5-formyltetrahydrofolate(2-) + H+ in the mitochondrion. S-Aminomethyldihydrolipoylprotein:(6S)-tetrahydrofolate aminomethyltransferase (ammonia-forming) One carbon pool by folate EC:2.1.2.10, encoded by HGNC:473.
- (6S)-5-formyltetrahydrofolate(2-) + ATP(4-) => ADP(3-) + (6R)-5,10-methenyltetrahydrofolate + phosphate in the mitochondrion. 5-Formyltetrahydrofolate cyclo-ligase (ADP-forming) One carbon pool by folate EC:6.3.3.2, encoded by HGNC:7437.
- cholesterol + palmitoyl-CoA(4-) => cholesteryl palmitate + coenzyme A(4-) in the endoplasmic reticulum. EC:2.3.1.26, encoded by HGNC:11177 or HGNC:11178.
- cholesteryl palmitate + H2O => cholesterol + H+ + palmitate in the endoplasmic reticulum. EC:3.1.1.13, encoded by HGNC:1848 or HGNC:6617.
- cholesterol + (E)-hexadec-2-enoyl-CoA(4-) => Cholesterol-ester-palmn + coenzyme A(4-) in the endoplasmic reticulum. EC:2.3.1.26, encoded by HGNC:11177 or HGNC:11178.
- Cholesterol-ester-palmn + H2O => cholesterol + H+ + palmitoleate in the endoplasmic reticulum. EC:3.1.1.13, encoded by HGNC:1848 or HGNC:6617.
- cholesterol + stearoyl-CoA(4-) => cholesteryl stearate + coenzyme A(4-) in the endoplasmic reticulum. EC:2.3.1.26, encoded by HGNC:11177 or HGNC:11178.
- cholesteryl stearate + H2O => cholesterol + H+ + stearate in the endoplasmic reticulum. EC:3.1.1.13, encoded by HGNC:1848 or HGNC:6617.
- cholesterol + oleoyl-CoA(4-) => cholesteryl oleate + coenzyme A(4-) in the endoplasmic reticulum. EC:2.3.1.26, encoded by HGNC:11177 or HGNC:11178.
- cholesteryl oleate + H2O => cholesterol + H+ + oleate in the endoplasmic reticulum. EC:3.1.1.13, encoded by HGNC:1848 or HGNC:6617.
- cholesterol + linoleoyl-CoA => cholesteryl linoleate + coenzyme A(4-) in the endoplasmic reticulum. EC:2.3.1.26, encoded by HGNC:11177 or HGNC:11178.
- cholesteryl linoleate + H2O => cholesterol + H+ + linoleate in the endoplasmic reticulum. EC:3.1.1.13, encoded by HGNC:1848 or HGNC:6617.
- cholesterol + gamma-linolenoyl-CoA(4-) => Cholesterol-ester-ala + coenzyme A(4-) in the endoplasmic reticulum. EC:2.3.1.26, encoded by HGNC:11177 or HGNC:11178.
- Cholesterol-ester-ala + H2O => cholesterol + H+ + alpha-linolenate in the endoplasmic reticulum. EC:3.1.1.13, encoded by HGNC:1848 or HGNC:6617.
- cholesterol + gamma-linolenoyl-CoA(4-) => Cholesterol-ester-gla + coenzyme A(4-) in the endoplasmic reticulum. EC:2.3.1.26, encoded by HGNC:11177 or HGNC:11178.
- Cholesterol-ester-gla + H2O => cholesterol + H+ + gamma-linolenate in the endoplasmic reticulum. EC:3.1.1.13, encoded by HGNC:1848 or HGNC:6617.
- arachidonoyl-CoA(4-) + cholesterol => Cholesterol-ester-arach + coenzyme A(4-) in the endoplasmic reticulum. EC:2.3.1.26, encoded by HGNC:11177 or HGNC:11178.
- Cholesterol-ester-arach + H2O => arachidonate + cholesterol + H+ in the endoplasmic reticulum. EC:3.1.1.13, encoded by HGNC:1848 or HGNC:6617.